1226325.0 (lanl/friendlyNets): genome-scale metabolic model of Clostridium sp. KLE 1755
File 1226325.0.xml in the GitHub repository lanl/friendlyNets.

The model has 1104 reactions, 1067 metabolites and 745 genes. Metabolites by compartment: cytosol 971, extracellular space 96.
The model file names no subsystems; reactions are grouped by the subsystem or pathway that their identifiers have in BiGG, VMH, KEGG or MetaCyc, so a group may be only a fragment of its pathway.

Subsystems (reactions, genes):
- Reactions with no subsystem: 266, 194
- Transport: 108, 130
- Exchange and demand reactions: 99, 0
- Purine metabolism: 63, 54
- Pyrimidine metabolism: 60, 34
- Fatty acid biosynthesis: 25, 13
- Glycine, serine and threonine metabolism: 21, 24
- Cysteine and methionine metabolism: 20, 28
- Arginine and proline metabolism: 18, 20
- Alanine, aspartate and glutamate metabolism: 18, 29
- Nicotinate and nicotinamide metabolism: 17, 20
- Porphyrin and chlorophyll metabolism: 15, 2
- Lysine biosynthesis: 14, 11
- Amino sugar and nucleotide sugar metabolism: 14, 17
- Pentose phosphate pathway: 14, 12
- Phenylalanine, tyrosine and tryptophan biosynthesis: 13, 11
- Glycolysis / Gluconeogenesis: 13, 20
- Terpenoid backbone biosynthesis: 13, 7
- Folate biosynthesis: 12, 12
- Pantothenate and CoA biosynthesis: 11, 8
- Valine, leucine and isoleucine biosynthesis: 11, 9
- Ubiquinone and other terpenoid-quinone biosynthesis: 11, 8
- Histidine metabolism: 10, 12
- One carbon pool by folate: 10, 8
- biotin biosynthesis I: 10, 5
- Riboflavin metabolism: 9, 6
- Fatty Acid Degradation: 9, 5
- Galactose metabolism: 9, 13
- Thiamine metabolism: 8, 8
- Fatty acid elongation: 8, 4
- Fructose and mannose metabolism: 7, 11
- Propanoate metabolism: 7, 14
- Peptidoglycan biosynthesis: 6, 4
- Citrate cycle (TCA cycle): 6, 8
- Phenylalanine metabolism: 6, 14
- Valine, leucine and isoleucine degradation: 6, 3
- Pyruvate metabolism: 6, 7
- Biotin metabolism: 6, 1
- Vitamin B6 metabolism: 6, 5
- Starch and sucrose metabolism: 5, 7
- Tryptophan metabolism: 5, 2
- Methane metabolism: 5, 4
- Glycerophospholipid metabolism: 5, 2
- Butanoate metabolism: 5, 12
- molybdenum cofactor biosynthesis: 5, 5
- Glyoxylate and dicarboxylate metabolism: 4, 9
- Inositol phosphate metabolism: 4, 5
- Tyrosine metabolism: 4, 3
- Benzoate degradation: 3, 4
- Pentose and glucuronate interconversions: 3, 3
- Streptomycin biosynthesis: 3, 6
- superpathway of chorismate metabolism: 3, 2
- Lysine degradation: 3, 3
- D-Glutamine and D-glutamate metabolism: 3, 4
- ubiquinol-8 biosynthesis (eukaryotic): 3, 0
- glycine biosynthesis II: 3, 0
- Taurine and hypotaurine metabolism: 2, 2
- Carbon fixation in photosynthetic organisms: 2, 3
- Lipoic acid metabolism: 2, 1
- Nitrogen metabolism: 2, 3
- ATP biosynthesis: 2, 7
- D-Alanine metabolism: 2, 3
- Sulfur metabolism: 2, 2
- enterobacterial common antigen biosynthesis: 2, 2
- Glycerolipid metabolism: 2, 4
- long-chain fatty acid activation: 2, 2
- Lipopolysaccharide biosynthesis: 2, 3
- thiazole biosynthesis II (aerobic bacteria): 2, 2
- L-methionine biosynthesis I: 2, 0
- Biosynthesis of siderophore group nonribosomal peptides: 1, 1
- (aminomethyl)phosphonate degradation: 1, 2
- poly(ribitol phosphate) wall teichoic acid biosynthesis I (B. subtilis): 1, 1
- L-lysine biosynthesis I: 1, 1
- glycerol degradation I: 1, 1
- superoxide radicals degradation: 1, 2
- Aminoacyl-tRNA biosynthesis: 1, 1
- rubber biosynthesis: 1, 3
- glycerol degradation V: 1, 4
- Glutathione metabolism: 1, 2
- Synthesis and degradation of ketone bodies: 1, 3
- ophiobolin F biosynthesis: 1, 1
- 9-decynoate biosynthesis: 1, 2
- sedoheptulose bisphosphate bypass: 1, 1
- thiamine diphosphate biosynthesis I (E. coli): 1, 2
- cytidylyl molybdenum cofactor biosynthesis: 1, 1
- thiazole biosynthesis I (facultative anaerobic bacteria): 1, 1
- reductive acetyl coenzyme A pathway I (homoacetogenic bacteria): 1, 1
- pyruvate fermentation to acetate and lactate I: 1, 2
- S-methyl-5'-thioadenosine degradation III: 1, 1
- methylerythritol phosphate pathway I: 1, 1
- glycogen degradation I: 1, 2
- L-lysine degradation VII: 1, 0
- trehalose biosynthesis I: 1, 0
- mixed acid fermentation: 1, 0
- assimilatory sulfate reduction II: 1, 0
- L-cysteine degradation II: 1, 0

Biomass reaction biomass: 0.00719528 Siroheme + 0.00719528 Mn2+ + 0.00309563 glycerol teichoic acid (n=45), linked, unsubstituted + 0.0251172 Phosphatidylglycerol dioctadecanoyl + 0.00719528 Heme + 0.0251172 Stearoylcardiolipin (B. subtilis) + 0.00309563 glycerol teichoic acid (n=45), linked, D-ala substituted + 0.00309563 tcam + 0.00719528 Ca2+ + 0.00719528 K+ + 0.00309563 Stearoyllipoteichoic acid (n=24), linked, D-alanine substituted + 0.00309563 glycerol teichoic acid (n=45), linked, glucose substituted + 0.0116907 dGTP + 0.00719528 S-Adenosyl-L-methionine + 0.409331 Glycine + 0.176189 L-Phenylalanine + RNA transcription + Protein biosynthesis + 0.161028 L-Proline + 0.00719528 Calomide + 0.00719528 Tetrahydrofolate + 0.00719528 FAD + 0.0544956 L-Tryptophan + 0.0151845 TTP + 0.0424026 GTP + 0.11104 L-Tyrosine + 0.186842 L-Threonine + 0.00309563 Stearoyllipoteichoic acid (n=24), linked, unsubstituted + 0.267561 L-Alanine + 0.00719528 Sulfate + 0.0261242 CTP + 0.00309563 Stearoyllipoteichoic acid (n=24), linked, glucose substituted + 0.261005 L-Glutamine + 0.0251172 phosphatidylethanolamine dioctadecanoyl + 41.2914 ATP + 0.00719528 NADP + 0.056954 L-Cysteine + 0.00719528 Fe2+ + 0.00719528 BIOT + 0.193398 L-Arginine + 0.00719528 Putrescine + 0.34746 L-Leucine + 0.00719528 UDP-N-acetylglucosamine + 0.00719528 CoA + 0.00719528 ACP + 0.00719528 Spermidine + 0.00309563 Stearoyllipoteichoic acid (n=24), linked, N-acetyl-D-glucosamine + 0.148326 L-Aspartate + 0.00719528 TPP + 0.00719528 Mg + 0.00309563 Bactoprenyl diphosphate + 0.00719528 NAD + DNA replication + 0.261005 L-Glutamate + 0.00309563 Peptidoglycan polymer (n subunits) + 0.0151845 dATP + 0.00719528 FMN + 0.216753 L-Serine + 0.00719528 GSH + 0.00719528 Zn2+ + 0.00719528 Menaquinone 8 + 0.307716 L-Valine + 0.148326 L-Asparagine + 41.257 H+ + 0.0819482 L-Histidine + 0.113498 L-Methionine + 0.00719528 Cl- + 0.0116907 dCTP + 0.00719528 Riboflavin + 0.270429 L-Isoleucine + 0.0282247 UTP + 0.00719528 5-Methyltetrahydrofolate + 0.00719528 fe3 + 0.323695 L-Lysine + 0.00719528 10-Formyltetrahydrofolate + 0.00719528 Ubiquinone-8 + 0.00719528 Co2+ + 0.00719528 Cu2+ + 0.00719528 Pyridoxal phosphate + 0.00719528 2-Demethylmenaquinone 8 => 0.00719528 Dimethylbenzimidazole + Biomass + 0.00719528 Cobinamide + 41.2498 Phosphate + 0.00719528 apo-ACP + 41.257 ADP + 0.0123825 Peptidoglycan polymer (n-1 subunits) + 45.354 H2O + 0.184897 PPi